One subsystem of Borkfalkia_sp904373255_corn_gapFilled_adapted (ParkinsonLab/Chicken_microbiome), a genome-scale metabolic model of an organism or community that the file does not name: 5 reactions and 1 gene.

- Glucose-1-phosphate <-> D-glucose-6-phosphate in the cytosol. alpha-D-Glucose 1-phosphate 1,6-phosphomutase (EC 5.4.2.2, 2.7.5.1), encoded by k141_95_4513_5859. KEGG R08639; MetaNetX MNXR102548.
- Ribose 1-phosphate <-> ribose-5-phosphate in the cytosol. D-Ribose 1,5-phosphomutase (EC 5.4.2.2, 2.7.5.1), encoded by k141_95_4513_5859. MetaNetX MNXR106810.
- alpha-D-Hexose 1-phosphate <-> alpha-D-Hexose 6-phosphate in the cytosol. alpha-D-Hexose 1-phosphate 1,6-phosphomutase (EC 5.4.2.2, 2.7.5.1), encoded by k141_95_4513_5859. KEGG R03319; MetaNetX MNXR108091.
- Glucose-1-phosphate <-> beta-D-Glucose 6-phosphate in the cytosol. alpha-D-glucose 1,6-phosphomutase (EC 5.4.2.2, 2.7.5.1), encoded by k141_95_4513_5859.
- Ribose 1-phosphate <-> alpha-D-Ribose 5-phosphate in the cytosol. D-Ribose 1,5-phosphomutase (EC 5.4.2.2, 2.7.5.1), encoded by k141_95_4513_5859.

Subsystem: streptomycin biosynthesis